One subsystem of Model Exported from COBRA Toolbox (hongzhonglu/yeast_GEM_multi_omics_analysis), a genome-scale metabolic model of Saccharomyces cerevisiae S288C: 58 reactions and 33 genes.

reaction | equation | compartment | EC | gene rule | PMID
carbamoyl-phosphate synthase (glutamine-hydrolysing) | 2 ATP + bicarbonate + H2O + L-glutamine → 2 ADP + carbamoyl phosphate + 2 H+ + L-glutamate + phosphate | cytoplasm | - | URA2 [YJL130C] and CPA2 [YJR109C] and CPA1 [YOR303W] | -
aspartate carbamoyltransferase | carbamoyl phosphate + L-aspartate → H+ + N-carbamoyl-L-aspartate + phosphate | cytoplasm | - | URA2 [YJL130C] | -
dihydroorotase | (S)-dihydroorotate + H2O ⇌ H+ + N-carbamoyl-L-aspartate | cytoplasm | - | URA4 [YLR420W] | -
dCMP deaminase | dCMP + H+ + H2O ⇌ ammonium + dUMP | cytoplasm | - | DCD1 [YHR144C] | -
thymidylate synthase | 5,10-methylenetetrahydrofolate + dUMP → dihydrofolic acid + dTMP | cytoplasm | - | CDC21 [YOR074C] | -
5'-nucleotidase (dTMP) | dTMP + H2O → phosphate + thymidine | cytoplasm | - | YGK1 [YGL101W] or YBR242W | -
thymidine kinase (ATP:thymidine) | ATP + thymidine → ADP + dTMP + H+ | cytoplasm | - | - | -
5'-nucleotidase (dUMP) | dUMP + H2O → 2'-deoxyuridine + phosphate | cytoplasm | - | - | -
deoxyuridine kinase (ATP:deoxyuridine) | 2'-deoxyuridine + ATP → ADP + dUMP + H+ | cytoplasm | - | - | -
dihydoorotic acid dehydrogenase | (S)-dihydroorotate + fumarate → orotate + succinate | cytoplasm | - | URA1 [YKL216W] | -
orotate phosphoribosyltransferase | diphosphate + orotidine 5'-(dihydrogen phosphate) ⇌ orotate + PRPP | cytoplasm | - | URA5 [YML106W] or URA10 [YMR271C] | -
nucleoside diphosphatase | H2O + UDP → H+ + phosphate + UMP | cytoplasm | - | YND1 [YER005W] | -
UMP kinase | ATP + UMP → ADP + UDP | cytoplasm | - | URA6 [YKL024C] | -
nucleoside diphosphatase | H2O + UDP → H+ + phosphate + UMP | cytoplasm | - | GDA1 [YEL042W] | -
nucleoside diphosphate kinase | ATP + dTDP → ADP + dTTP | cytoplasm | - | YNK1 [YKL067W] | -
nucleoside diphosphate kinase | ATP + dUDP ⇌ ADP + dUTP | cytoplasm | - | YNK1 [YKL067W] | -
dUTP diphosphatase | dUTP + H2O → diphosphate + dUMP + H+ | cytoplasm | - | HAM1 [YJR069C] or DUT1 [YBR252W] | -
nucleoside-diphosphate kinase (ATP:UDP) | ATP + UDP → ADP + UTP | cytoplasm | - | YNK1 [YKL067W] | -
CTP synthase (glutamine) | ATP + H2O + L-glutamine + UTP → ADP + CTP + 2 H+ + L-glutamate + phosphate | cytoplasm | - | URA7 [YBL039C] or URA8 [YJR103W] | -
nucleoside triphosphatase | CTP + H2O → CDP + H+ + phosphate | cytoplasm | - | YND1 [YER005W] | -
nucleoside diphosphatase | CDP + H2O → CMP + H+ + phosphate | cytoplasm | - | YND1 [YER005W] | -
nucleoside diphosphate kinase | ATP + CDP → ADP + CTP | cytoplasm | - | YNK1 [YKL067W] | -
ribonucleoside-triphosphate reductase (CTP) | CTP + H+ + TRX1 → dCTP + H2O + TRX1 disulphide | cytoplasm | - | TRX2 [YGR209C] | -
ribonucleotide reductase | CDP + H+ + TRX1 → dCDP + H2O + TRX1 disulphide | cytoplasm | - | RNR1 [YER070W] or RNR4 [YGR180C] or RNR3 [YIL066C] or RNR2 [YJL026W] | -
nucleoside diphosphate kinase | ATP + dCDP → ADP + dCTP | cytoplasm | - | YNK1 [YKL067W] | -
cytidylate kinase (dCMP) | ATP + dCMP ⇌ ADP + dCDP | cytoplasm | - | URA6 [YKL024C] | -
CTP synthase (NH3) | ammonium + ATP + UTP → ADP + CTP + 2 H+ + phosphate | cytoplasm | - | URA7 [YBL039C] or URA8 [YJR103W] | -
nucleoside triphosphatase | H2O + UTP → H+ + phosphate + UDP | cytoplasm | - | YND1 [YER005W] | -
ribonucleoside-triphosphate reductase (UTP) | H+ + UTP + TRX1 → dUTP + H2O + TRX1 disulphide | cytoplasm | - | TRX2 [YGR209C] | -
orotidine-5'-phosphate decarboxylase | H+ + orotidine 5'-(dihydrogen phosphate) → CO2 + UMP | cytoplasm | - | URA3 [YEL021W] | -
ribonucleotide reductase | CDP + H+ + TRX1 → dCDP + H2O + TRX1 disulphide | cytoplasm | - | RNR1 [YER070W] or RNR4 [YGR180C] or RNR3 [YIL066C] or RNR2 [YJL026W] | -
5'-nucleotidase (dCMP) | dCMP + H2O → deoxycytidine + phosphate | cytoplasm | - | YGK1 [YGL101W] or YBR242W | -
CMP nucleosidase | CMP + H2O → cytosine + ribose-5-phosphate | cytoplasm | - | - | -
cytosine deaminase | cytosine + H+ + H2O → ammonium + uracil | cytoplasm | - | FCY1 [YPR062W] | -
yUMP synthetase | ribose-5-phosphate + uracil ⇌ H2O + pseudouridine 5'-phosphate | cytoplasm | - | DEG1 [YFL001W] or PUS2 [YGL063W] or PUS4 [YNL292W] or PUS1 [YPL212C] | -
pyrimidine-nucleoside phosphorylase (uracil) | phosphate + uridine ⇌ alpha-D-ribose 1-phosphate(2-) + uracil | cytoplasm | - | - | -
cytidylate kinase (CMP) | ATP + CMP → ADP + CDP | cytoplasm | - | URA6 [YKL024C] | -
alkaline phosphatase | H2O + uridine 2'-phosphate → phosphate + uridine | cytoplasm | - | - | -
uridine kinase (ATP:uridine) | ATP + uridine → ADP + H+ + UMP | cytoplasm | - | DAS2 [YDR020C] or URK1 [YNR012W] | -
uridine kinase (GTP:uridine) | GTP + uridine → GDP + H+ + UMP | cytoplasm | - | DAS2 [YDR020C] or URK1 [YNR012W] | -
uridine hydrolase | H2O + uridine → D-ribose + uracil | cytoplasm | - | URH1 [YDR400W] | -
Uridine 3'-monophosphate phosphohydrolase | H2O + 3'-UMP → phosphate + uridine | cytoplasm | - | - | -
alkaline phosphatase | H2O + cytidine 2'-phosphate → cytidine + phosphate | cytoplasm | - | - | -
cytidine kinase (GTP) | cytidine + GTP → CMP + GDP + H+ | cytoplasm | - | URK1 [YNR012W] | -
cytidine kinase (ATP) | ATP + cytidine → ADP + CMP + H+ | cytoplasm | - | URK1 [YNR012W] or DAS2 [YDR020C] | -
cytidine nucleosidase | cytidine + H2O → cytosine + D-ribose | cytoplasm | - | URH1 [YDR400W] | -
deoxynucleotide 3'-phosphatase | H2O + thymidine 3'-monophosphate → phosphate + thymidine | cytoplasm | - | - | -
nucleotide-specific phosphatase (thymidine 5'-monophosphate) | H2O + thymidine 5'-monophosphate → phosphate + thymidine | cytoplasm | - | - | -
5-methylcytosine deaminase | H+ + H2O + 5-methylcytosine → ammonium + thymine | cytoplasm | - | FCY1 [YPR062W] | -
nucleoside diphosphate kinase | ATP + CDP → ADP + CTP | cytoplasm | - | YNK1 [YKL067W] | -
nucleoside diphosphate kinase | ATP + dADP → ADP + dATP | cytoplasm | - | YNK1 [YKL067W] | -
nucleoside diphosphate kinase | ATP + dCDP → ADP + dCTP | cytoplasm | - | YNK1 [YKL067W] | -
nucleoside diphosphate kinase | ATP + dGDP → ADP + dGTP | cytoplasm | - | YNK1 [YKL067W] | -
nucleoside diphosphate kinase | ATP + dTDP → ADP + dTTP | cytoplasm | - | YNK1 [YKL067W] | -
nucleoside diphosphate kinase | ATP + GDP → ADP + GTP | cytoplasm | - | YNK1 [YKL067W] | -
nucleoside diphosphate kinase | ATP + IDP → ADP + ITP | cytoplasm | - | YNK1 [YKL067W] | -
nucleoside diphosphate kinase | ATP + dIDP ⇌ ADP + dITP | cytoplasm | - | YNK1 [YKL067W] | -
nucleoside diphosphate kinase | ATP + dUDP ⇌ ADP + dUTP | cytoplasm | - | YNK1 [YKL067W] | -

Genes: URA2, CPA2, CPA1, URA7, URA8, URK1, FCY1, DCD1, URA4, HAM1, DUT1, URA1, YND1, GDA1, YNK1, URA5, URA10, URA3, TRX2, RNR1, RNR4, RNR3, RNR2, CDC21, URA6, DAS2, DEG1, PUS2, PUS4, PUS1, YGK1, YBR242W, URH1

Subsystem: Pyrimidine metabolism